pcLactis_Model (pcLactis): Translation (part 11 of 52)
Organism: Lactococcus cremoris subsp. cremoris MG1363
2300 reactions and 6 genes.

reaction | equation | compartment | EC | gene rule | PMID
R_translation_elongation_TU1G1R_1414_llmg_1119 | 17 A_charged_in_tRNA_Ala_GCA_elongated + 2 A_charged_in_tRNA_Ala_GCC_elongated + 30 A_charged_in_tRNA_Ala_GCU_elongated + C_charged_in_tRNA_Cys_UGU_elongated + 13 D_charged_in_tRNA_Asp_GAC_elongated + 18 D_charged_in_tRNA_Asp_GAU_elongated + 40 E_charged_in_tRNA_Glu_GAA_elongated + E_charged_in_tRNA_Glu_GAG_elongated + 10 F_charged_in_tRNA_Phe_UUC_elongated + 7 F_charged_in_tRNA_Phe_UUU_elongated + 8 G_charged_in_tRNA_Gly_GGA_elongated + 5 G_charged_in_tRNA_Gly_GGC_elongated + G_charged_in_tRNA_Gly_GGG_elongated + 31 G_charged_in_tRNA_Gly_GGU_elongated + 6 H_charged_in_tRNA_His_CAC_elongated + H_charged_in_tRNA_His_CAU_elongated + 23 I_charged_in_tRNA_Ile_AUC_elongated + 18 I_charged_in_tRNA_Ile_AUU_elongated + 32 K_charged_in_tRNA_Lys_AAA_elongated + L_charged_in_tRNA_Leu_CUC_elongated + 13 L_charged_in_tRNA_Leu_CUU_elongated + 17 L_charged_in_tRNA_Leu_UUG_elongated + 16 charged_in_tRNA_Met_AUG_elongated + 15 N_charged_in_tRNA_Asn_AAC_elongated + 10 N_charged_in_tRNA_Asn_AAU_elongated + 10 P_charged_in_tRNA_Pro_CCA_elongated + 8 P_charged_in_tRNA_Pro_CCU_elongated + 11 Q_charged_in_tRNA_Gln_CAA_elongated + 4 R_charged_in_tRNA_Arg_CGC_elongated + 22 R_charged_in_tRNA_Arg_CGU_elongated + 3 S_charged_in_tRNA_Ser_AGC_elongated + 15 S_charged_in_tRNA_Ser_UCA_elongated + 6 S_charged_in_tRNA_Ser_UCU_elongated + 10 T_charged_in_tRNA_Thr_ACA_elongated + 24 T_charged_in_tRNA_Thr_ACU_elongated + 9 V_charged_in_tRNA_Val_GUA_elongated + 4 V_charged_in_tRNA_Val_GUC_elongated + 31 V_charged_in_tRNA_Val_GUU_elongated + 2 W_charged_in_tRNA_Trp_UGG_elongated + 5 Y_charged_in_tRNA_Tyr_UAC_elongated + Y_charged_in_tRNA_Tyr_UAU_elongated + TU1G1R_1414_llmg_1119_initiated => 501 H2O + TU1G1R_1414_llmg_1119_elongated | cytosol | - | ribosome_70S_c | -
R_translation_termination_TU1G1R_1414_llmg_1119 | H2O + GTP C10H12N5O14P3 + TU1G1R_1414_llmg_1119_elongated => H+ + Phosphate + GDP C10H12N5O11P2 + llmg_1119_nascent | cytosol | - | RFRrf_UAA_UAG_Enzyme_c | -
R_translation_elongation_TU1G1R_1414_llmg_1120 | 15 A_charged_in_tRNA_Ala_GCA_elongated + 3 A_charged_in_tRNA_Ala_GCC_elongated + 26 A_charged_in_tRNA_Ala_GCU_elongated + C_charged_in_tRNA_Cys_UGC_elongated + 12 D_charged_in_tRNA_Asp_GAC_elongated + 12 D_charged_in_tRNA_Asp_GAU_elongated + 20 E_charged_in_tRNA_Glu_GAA_elongated + E_charged_in_tRNA_Glu_GAG_elongated + 8 F_charged_in_tRNA_Phe_UUC_elongated + 7 F_charged_in_tRNA_Phe_UUU_elongated + 5 G_charged_in_tRNA_Gly_GGA_elongated + 2 G_charged_in_tRNA_Gly_GGG_elongated + 17 G_charged_in_tRNA_Gly_GGU_elongated + 4 H_charged_in_tRNA_His_CAC_elongated + 2 H_charged_in_tRNA_His_CAU_elongated + 10 I_charged_in_tRNA_Ile_AUC_elongated + 9 I_charged_in_tRNA_Ile_AUU_elongated + 21 K_charged_in_tRNA_Lys_AAA_elongated + 2 K_charged_in_tRNA_Lys_AAG_elongated + 2 L_charged_in_tRNA_Leu_CUC_elongated + 13 L_charged_in_tRNA_Leu_CUU_elongated + L_charged_in_tRNA_Leu_UUA_elongated + 8 L_charged_in_tRNA_Leu_UUG_elongated + 3 charged_in_tRNA_Met_AUG_elongated + 8 N_charged_in_tRNA_Asn_AAC_elongated + 2 N_charged_in_tRNA_Asn_AAU_elongated + 6 P_charged_in_tRNA_Pro_CCA_elongated + 3 P_charged_in_tRNA_Pro_CCU_elongated + 13 Q_charged_in_tRNA_Gln_CAA_elongated + 9 R_charged_in_tRNA_Arg_CGU_elongated + 2 S_charged_in_tRNA_Ser_AGC_elongated + 11 S_charged_in_tRNA_Ser_UCA_elongated + 8 S_charged_in_tRNA_Ser_UCU_elongated + 3 T_charged_in_tRNA_Thr_ACA_elongated + 9 T_charged_in_tRNA_Thr_ACU_elongated + 10 V_charged_in_tRNA_Val_GUA_elongated + V_charged_in_tRNA_Val_GUC_elongated + V_charged_in_tRNA_Val_GUG_elongated + 21 V_charged_in_tRNA_Val_GUU_elongated + 3 W_charged_in_tRNA_Trp_UGG_elongated + 9 Y_charged_in_tRNA_Tyr_UAC_elongated + Y_charged_in_tRNA_Tyr_UAU_elongated + TU1G1R_1414_llmg_1120_initiated => 324 H2O + TU1G1R_1414_llmg_1120_elongated | cytosol | - | ribosome_70S_c | -
R_translation_termination_TU1G1R_1414_llmg_1120 | H2O + GTP C10H12N5O14P3 + TU1G1R_1414_llmg_1120_elongated => H+ + Phosphate + GDP C10H12N5O11P2 + llmg_1120_nascent | cytosol | - | RFRrf_UAA_UAG_Enzyme_c | -
R_translation_elongation_TU1G1R_1418_llmg_1124 | 4 A_charged_in_tRNA_Ala_GCA_elongated + 6 A_charged_in_tRNA_Ala_GCC_elongated + 5 A_charged_in_tRNA_Ala_GCU_elongated + C_charged_in_tRNA_Cys_UGC_elongated + 3 C_charged_in_tRNA_Cys_UGU_elongated + 7 D_charged_in_tRNA_Asp_GAC_elongated + 5 D_charged_in_tRNA_Asp_GAU_elongated + 20 E_charged_in_tRNA_Glu_GAA_elongated + 3 E_charged_in_tRNA_Glu_GAG_elongated + 3 F_charged_in_tRNA_Phe_UUC_elongated + 7 F_charged_in_tRNA_Phe_UUU_elongated + 4 G_charged_in_tRNA_Gly_GGA_elongated + 3 G_charged_in_tRNA_Gly_GGC_elongated + 2 G_charged_in_tRNA_Gly_GGG_elongated + 3 G_charged_in_tRNA_Gly_GGU_elongated + H_charged_in_tRNA_His_CAC_elongated + 4 H_charged_in_tRNA_His_CAU_elongated + I_charged_in_tRNA_Ile_AUA_elongated + 6 I_charged_in_tRNA_Ile_AUC_elongated + 16 I_charged_in_tRNA_Ile_AUU_elongated + 20 K_charged_in_tRNA_Lys_AAA_elongated + 5 K_charged_in_tRNA_Lys_AAG_elongated + 2 L_charged_in_tRNA_Leu_CUA_elongated + 5 L_charged_in_tRNA_Leu_CUC_elongated + L_charged_in_tRNA_Leu_CUG_elongated + 7 L_charged_in_tRNA_Leu_CUU_elongated + 12 L_charged_in_tRNA_Leu_UUA_elongated + 2 L_charged_in_tRNA_Leu_UUG_elongated + 7 charged_in_tRNA_Met_AUG_elongated + 4 N_charged_in_tRNA_Asn_AAC_elongated + 13 N_charged_in_tRNA_Asn_AAU_elongated + 3 P_charged_in_tRNA_Pro_CCA_elongated + 5 P_charged_in_tRNA_Pro_CCU_elongated + 8 Q_charged_in_tRNA_Gln_CAA_elongated + 2 R_charged_in_tRNA_Arg_AGA_elongated + 3 R_charged_in_tRNA_Arg_CGA_elongated + 2 R_charged_in_tRNA_Arg_CGC_elongated + 2 R_charged_in_tRNA_Arg_CGU_elongated + 2 S_charged_in_tRNA_Ser_AGC_elongated + 2 S_charged_in_tRNA_Ser_AGU_elongated + 3 S_charged_in_tRNA_Ser_UCA_elongated + 4 S_charged_in_tRNA_Ser_UCC_elongated + 9 S_charged_in_tRNA_Ser_UCU_elongated + 5 T_charged_in_tRNA_Thr_ACA_elongated + 3 T_charged_in_tRNA_Thr_ACC_elongated + T_charged_in_tRNA_Thr_ACG_elongated + 8 T_charged_in_tRNA_Thr_ACU_elongated + 3 V_charged_in_tRNA_Val_GUA_elongated + 5 V_charged_in_tRNA_Val_GUC_elongated + V_charged_in_tRNA_Val_GUG_elongated + 4 V_charged_in_tRNA_Val_GUU_elongated + 2 W_charged_in_tRNA_Trp_UGG_elongated + 2 Y_charged_in_tRNA_Tyr_UAC_elongated + 9 Y_charged_in_tRNA_Tyr_UAU_elongated + TU1G1R_1418_llmg_1124_initiated => 270 H2O + TU1G1R_1418_llmg_1124_elongated | cytosol | - | ribosome_70S_c | -
R_translation_termination_TU1G1R_1418_llmg_1124 | H2O + GTP C10H12N5O14P3 + TU1G1R_1418_llmg_1124_elongated => H+ + Phosphate + GDP C10H12N5O11P2 + llmg_1124_nascent | cytosol | - | RFRrf_UAA_UAG_Enzyme_c | -
R_translation_elongation_TU1G1R_1512_llmg_1208 | 16 A_charged_in_tRNA_Ala_GCA_elongated + 9 A_charged_in_tRNA_Ala_GCU_elongated + 3 D_charged_in_tRNA_Asp_GAC_elongated + 2 D_charged_in_tRNA_Asp_GAU_elongated + 18 E_charged_in_tRNA_Glu_GAA_elongated + F_charged_in_tRNA_Phe_UUC_elongated + F_charged_in_tRNA_Phe_UUU_elongated + 2 G_charged_in_tRNA_Gly_GGA_elongated + G_charged_in_tRNA_Gly_GGC_elongated + 6 G_charged_in_tRNA_Gly_GGU_elongated + 7 I_charged_in_tRNA_Ile_AUC_elongated + I_charged_in_tRNA_Ile_AUU_elongated + 12 K_charged_in_tRNA_Lys_AAA_elongated + L_charged_in_tRNA_Leu_CUC_elongated + 9 L_charged_in_tRNA_Leu_CUU_elongated + 2 L_charged_in_tRNA_Leu_UUG_elongated + 4 N_charged_in_tRNA_Asn_AAC_elongated + 2 P_charged_in_tRNA_Pro_CCA_elongated + R_charged_in_tRNA_Arg_CGU_elongated + 3 S_charged_in_tRNA_Ser_UCA_elongated + 2 S_charged_in_tRNA_Ser_UCU_elongated + 4 T_charged_in_tRNA_Thr_ACA_elongated + 2 T_charged_in_tRNA_Thr_ACU_elongated + 3 V_charged_in_tRNA_Val_GUA_elongated + 8 V_charged_in_tRNA_Val_GUU_elongated + TU1G1R_1512_llmg_1208_initiated => 120 H2O + TU1G1R_1512_llmg_1208_elongated | cytosol | - | ribosome_70S_c | -
R_translation_termination_TU1G1R_1512_llmg_1208 | H2O + GTP C10H12N5O14P3 + TU1G1R_1512_llmg_1208_elongated => H+ + Phosphate + GDP C10H12N5O11P2 + llmg_1208_nascent | cytosol | - | RFRrf_UAA_UAG_Enzyme_c | -
R_translation_elongation_TU1G1R_1520_llmg_1221 | 4 A_charged_in_tRNA_Ala_GCA_elongated + A_charged_in_tRNA_Ala_GCU_elongated + 4 D_charged_in_tRNA_Asp_GAC_elongated + 6 D_charged_in_tRNA_Asp_GAU_elongated + 12 E_charged_in_tRNA_Glu_GAA_elongated + F_charged_in_tRNA_Phe_UUC_elongated + 3 F_charged_in_tRNA_Phe_UUU_elongated + G_charged_in_tRNA_Gly_GGA_elongated + G_charged_in_tRNA_Gly_GGC_elongated + G_charged_in_tRNA_Gly_GGU_elongated + I_charged_in_tRNA_Ile_AUA_elongated + 3 I_charged_in_tRNA_Ile_AUC_elongated + 5 I_charged_in_tRNA_Ile_AUU_elongated + 3 K_charged_in_tRNA_Lys_AAA_elongated + 3 L_charged_in_tRNA_Leu_CUU_elongated + 2 L_charged_in_tRNA_Leu_UUA_elongated + L_charged_in_tRNA_Leu_UUG_elongated + 4 charged_in_tRNA_Met_AUG_elongated + 3 N_charged_in_tRNA_Asn_AAU_elongated + 2 P_charged_in_tRNA_Pro_CCA_elongated + Q_charged_in_tRNA_Gln_CAA_elongated + Q_charged_in_tRNA_Gln_CAG_elongated + R_charged_in_tRNA_Arg_AGA_elongated + R_charged_in_tRNA_Arg_CGC_elongated + 2 R_charged_in_tRNA_Arg_CGU_elongated + S_charged_in_tRNA_Ser_AGU_elongated + 3 S_charged_in_tRNA_Ser_UCA_elongated + 3 T_charged_in_tRNA_Thr_ACA_elongated + T_charged_in_tRNA_Thr_ACG_elongated + V_charged_in_tRNA_Val_GUC_elongated + V_charged_in_tRNA_Val_GUU_elongated + W_charged_in_tRNA_Trp_UGG_elongated + TU1G1R_1520_llmg_1221_initiated => 78 H2O + TU1G1R_1520_llmg_1221_elongated | cytosol | - | ribosome_70S_c | -
R_translation_termination_TU1G1R_1520_llmg_1221 | H2O + GTP C10H12N5O14P3 + TU1G1R_1520_llmg_1221_elongated => H+ + Phosphate + GDP C10H12N5O11P2 + llmg_1221_nascent | cytosol | - | RFRrf_UAA_UAG_Enzyme_c | -
R_translation_elongation_TU1G1R_1560_llmg_1267 | A_charged_in_tRNA_Ala_GCU_elongated + 2 D_charged_in_tRNA_Asp_GAC_elongated + 5 D_charged_in_tRNA_Asp_GAU_elongated + 6 E_charged_in_tRNA_Glu_GAA_elongated + 4 E_charged_in_tRNA_Glu_GAG_elongated + 6 F_charged_in_tRNA_Phe_UUU_elongated + G_charged_in_tRNA_Gly_GGA_elongated + G_charged_in_tRNA_Gly_GGG_elongated + 2 G_charged_in_tRNA_Gly_GGU_elongated + H_charged_in_tRNA_His_CAU_elongated + 5 I_charged_in_tRNA_Ile_AUA_elongated + 4 I_charged_in_tRNA_Ile_AUC_elongated + 10 I_charged_in_tRNA_Ile_AUU_elongated + 6 K_charged_in_tRNA_Lys_AAA_elongated + 2 K_charged_in_tRNA_Lys_AAG_elongated + 2 L_charged_in_tRNA_Leu_CUA_elongated + L_charged_in_tRNA_Leu_CUC_elongated + L_charged_in_tRNA_Leu_CUG_elongated + 7 L_charged_in_tRNA_Leu_CUU_elongated + 8 L_charged_in_tRNA_Leu_UUA_elongated + 7 L_charged_in_tRNA_Leu_UUG_elongated + 4 charged_in_tRNA_Met_AUG_elongated + N_charged_in_tRNA_Asn_AAC_elongated + 7 N_charged_in_tRNA_Asn_AAU_elongated + P_charged_in_tRNA_Pro_CCA_elongated + P_charged_in_tRNA_Pro_CCC_elongated + 2 P_charged_in_tRNA_Pro_CCU_elongated + 3 Q_charged_in_tRNA_Gln_CAA_elongated + Q_charged_in_tRNA_Gln_CAG_elongated + 4 R_charged_in_tRNA_Arg_AGA_elongated + 2 R_charged_in_tRNA_Arg_AGG_elongated + R_charged_in_tRNA_Arg_CGA_elongated + 2 S_charged_in_tRNA_Ser_AGC_elongated + 2 S_charged_in_tRNA_Ser_AGU_elongated + 2 S_charged_in_tRNA_Ser_UCA_elongated + S_charged_in_tRNA_Ser_UCC_elongated + S_charged_in_tRNA_Ser_UCG_elongated + 2 S_charged_in_tRNA_Ser_UCU_elongated + 4 T_charged_in_tRNA_Thr_ACA_elongated + T_charged_in_tRNA_Thr_ACC_elongated + T_charged_in_tRNA_Thr_ACG_elongated + 5 T_charged_in_tRNA_Thr_ACU_elongated + 3 V_charged_in_tRNA_Val_GUA_elongated + 2 V_charged_in_tRNA_Val_GUC_elongated + 3 V_charged_in_tRNA_Val_GUU_elongated + 3 W_charged_in_tRNA_Trp_UGG_elongated + 2 Y_charged_in_tRNA_Tyr_UAC_elongated + 4 Y_charged_in_tRNA_Tyr_UAU_elongated + TU1G1R_1560_llmg_1267_initiated => 147 H2O + TU1G1R_1560_llmg_1267_elongated | cytosol | - | ribosome_70S_c | -
R_translation_termination_TU1G1R_1560_llmg_1267 | H2O + GTP C10H12N5O14P3 + TU1G1R_1560_llmg_1267_elongated => H+ + Phosphate + GDP C10H12N5O11P2 + llmg_1267_nascent | cytosol | - | RFRrf_UGA_Enzyme_c | -
R_translation_elongation_TU1G1R_1574_llmg_1275 | 4 A_charged_in_tRNA_Ala_GCA_elongated + 2 A_charged_in_tRNA_Ala_GCC_elongated + 7 A_charged_in_tRNA_Ala_GCU_elongated + 6 D_charged_in_tRNA_Asp_GAC_elongated + 13 D_charged_in_tRNA_Asp_GAU_elongated + 15 E_charged_in_tRNA_Glu_GAA_elongated + 3 E_charged_in_tRNA_Glu_GAG_elongated + 5 F_charged_in_tRNA_Phe_UUC_elongated + 10 F_charged_in_tRNA_Phe_UUU_elongated + 9 G_charged_in_tRNA_Gly_GGA_elongated + 3 G_charged_in_tRNA_Gly_GGG_elongated + 9 G_charged_in_tRNA_Gly_GGU_elongated + 7 H_charged_in_tRNA_His_CAU_elongated + 5 I_charged_in_tRNA_Ile_AUC_elongated + 16 I_charged_in_tRNA_Ile_AUU_elongated + 16 K_charged_in_tRNA_Lys_AAA_elongated + K_charged_in_tRNA_Lys_AAG_elongated + L_charged_in_tRNA_Leu_CUC_elongated + 6 L_charged_in_tRNA_Leu_CUU_elongated + 7 L_charged_in_tRNA_Leu_UUA_elongated + 5 L_charged_in_tRNA_Leu_UUG_elongated + 5 charged_in_tRNA_Met_AUG_elongated + 2 N_charged_in_tRNA_Asn_AAC_elongated + 4 N_charged_in_tRNA_Asn_AAU_elongated + 2 P_charged_in_tRNA_Pro_CCA_elongated + P_charged_in_tRNA_Pro_CCG_elongated + 4 P_charged_in_tRNA_Pro_CCU_elongated + 10 Q_charged_in_tRNA_Gln_CAA_elongated + Q_charged_in_tRNA_Gln_CAG_elongated + 2 R_charged_in_tRNA_Arg_CGA_elongated + 2 R_charged_in_tRNA_Arg_CGC_elongated + R_charged_in_tRNA_Arg_CGU_elongated + 3 S_charged_in_tRNA_Ser_AGC_elongated + S_charged_in_tRNA_Ser_AGU_elongated + 6 S_charged_in_tRNA_Ser_UCA_elongated + 5 T_charged_in_tRNA_Thr_ACA_elongated + 2 T_charged_in_tRNA_Thr_ACC_elongated + 2 T_charged_in_tRNA_Thr_ACG_elongated + 6 T_charged_in_tRNA_Thr_ACU_elongated + 4 V_charged_in_tRNA_Val_GUA_elongated + 2 V_charged_in_tRNA_Val_GUC_elongated + 12 V_charged_in_tRNA_Val_GUU_elongated + W_charged_in_tRNA_Trp_UGG_elongated + 7 Y_charged_in_tRNA_Tyr_UAU_elongated + TU1G1R_1574_llmg_1275_initiated => 235 H2O + TU1G1R_1574_llmg_1275_elongated | cytosol | - | ribosome_70S_c | -
R_translation_termination_TU1G1R_1574_llmg_1275 | H2O + GTP C10H12N5O14P3 + TU1G1R_1574_llmg_1275_elongated => H+ + Phosphate + GDP C10H12N5O11P2 + llmg_1275_nascent | cytosol | - | RFRrf_UGA_Enzyme_c | -
R_translation_elongation_TU1G1R_1582_llmg_1296 | 4 A_charged_in_tRNA_Ala_GCA_elongated + 2 A_charged_in_tRNA_Ala_GCC_elongated + A_charged_in_tRNA_Ala_GCG_elongated + 5 A_charged_in_tRNA_Ala_GCU_elongated + C_charged_in_tRNA_Cys_UGC_elongated + 16 D_charged_in_tRNA_Asp_GAU_elongated + 9 E_charged_in_tRNA_Glu_GAA_elongated + 7 E_charged_in_tRNA_Glu_GAG_elongated + 2 F_charged_in_tRNA_Phe_UUC_elongated + 9 F_charged_in_tRNA_Phe_UUU_elongated + 5 G_charged_in_tRNA_Gly_GGA_elongated + G_charged_in_tRNA_Gly_GGC_elongated + 3 G_charged_in_tRNA_Gly_GGG_elongated + 4 G_charged_in_tRNA_Gly_GGU_elongated + H_charged_in_tRNA_His_CAC_elongated + H_charged_in_tRNA_His_CAU_elongated + 4 I_charged_in_tRNA_Ile_AUA_elongated + 5 I_charged_in_tRNA_Ile_AUC_elongated + 15 I_charged_in_tRNA_Ile_AUU_elongated + 15 K_charged_in_tRNA_Lys_AAA_elongated + 3 K_charged_in_tRNA_Lys_AAG_elongated + L_charged_in_tRNA_Leu_CUA_elongated + L_charged_in_tRNA_Leu_CUG_elongated + 3 L_charged_in_tRNA_Leu_CUU_elongated + 8 L_charged_in_tRNA_Leu_UUA_elongated + 4 L_charged_in_tRNA_Leu_UUG_elongated + 4 charged_in_tRNA_Met_AUG_elongated + 9 N_charged_in_tRNA_Asn_AAU_elongated + 4 P_charged_in_tRNA_Pro_CCA_elongated + 5 Q_charged_in_tRNA_Gln_CAA_elongated + 3 Q_charged_in_tRNA_Gln_CAG_elongated + 3 R_charged_in_tRNA_Arg_AGA_elongated + R_charged_in_tRNA_Arg_AGG_elongated + 2 R_charged_in_tRNA_Arg_CGA_elongated + 2 R_charged_in_tRNA_Arg_CGC_elongated + 2 R_charged_in_tRNA_Arg_CGU_elongated + 2 S_charged_in_tRNA_Ser_AGU_elongated + 2 S_charged_in_tRNA_Ser_UCA_elongated + S_charged_in_tRNA_Ser_UCC_elongated + 2 S_charged_in_tRNA_Ser_UCU_elongated + 2 T_charged_in_tRNA_Thr_ACA_elongated + 3 T_charged_in_tRNA_Thr_ACC_elongated + 3 T_charged_in_tRNA_Thr_ACG_elongated + 3 T_charged_in_tRNA_Thr_ACU_elongated + 4 V_charged_in_tRNA_Val_GUA_elongated + 5 V_charged_in_tRNA_Val_GUC_elongated + 4 V_charged_in_tRNA_Val_GUG_elongated + 6 V_charged_in_tRNA_Val_GUU_elongated + 5 Y_charged_in_tRNA_Tyr_UAU_elongated + TU1G1R_1582_llmg_1296_initiated => 207 H2O + TU1G1R_1582_llmg_1296_elongated | cytosol | - | ribosome_70S_c | -
R_translation_termination_TU1G1R_1582_llmg_1296 | H2O + GTP C10H12N5O14P3 + TU1G1R_1582_llmg_1296_elongated => H+ + Phosphate + GDP C10H12N5O11P2 + llmg_1296_nascent | cytosol | - | RFRrf_UGA_Enzyme_c | -
R_translation_elongation_TU1G1R_1582_llmg_1298 | 8 A_charged_in_tRNA_Ala_GCA_elongated + 4 A_charged_in_tRNA_Ala_GCC_elongated + 3 A_charged_in_tRNA_Ala_GCG_elongated + 6 A_charged_in_tRNA_Ala_GCU_elongated + 2 C_charged_in_tRNA_Cys_UGU_elongated + 7 D_charged_in_tRNA_Asp_GAC_elongated + 13 D_charged_in_tRNA_Asp_GAU_elongated + 19 E_charged_in_tRNA_Glu_GAA_elongated + 3 E_charged_in_tRNA_Glu_GAG_elongated + 6 F_charged_in_tRNA_Phe_UUC_elongated + 15 F_charged_in_tRNA_Phe_UUU_elongated + 6 G_charged_in_tRNA_Gly_GGA_elongated + 4 G_charged_in_tRNA_Gly_GGC_elongated + G_charged_in_tRNA_Gly_GGG_elongated + 4 G_charged_in_tRNA_Gly_GGU_elongated + 7 H_charged_in_tRNA_His_CAU_elongated + 2 I_charged_in_tRNA_Ile_AUA_elongated + 27 I_charged_in_tRNA_Ile_AUU_elongated + 18 K_charged_in_tRNA_Lys_AAA_elongated + 6 K_charged_in_tRNA_Lys_AAG_elongated + L_charged_in_tRNA_Leu_CUC_elongated + 4 L_charged_in_tRNA_Leu_CUG_elongated + 9 L_charged_in_tRNA_Leu_CUU_elongated + 10 L_charged_in_tRNA_Leu_UUA_elongated + 12 L_charged_in_tRNA_Leu_UUG_elongated + 5 charged_in_tRNA_Met_AUG_elongated + 5 N_charged_in_tRNA_Asn_AAC_elongated + 19 N_charged_in_tRNA_Asn_AAU_elongated + 7 P_charged_in_tRNA_Pro_CCA_elongated + 4 P_charged_in_tRNA_Pro_CCC_elongated + 4 P_charged_in_tRNA_Pro_CCU_elongated + 14 Q_charged_in_tRNA_Gln_CAA_elongated + 2 Q_charged_in_tRNA_Gln_CAG_elongated + 3 R_charged_in_tRNA_Arg_AGA_elongated + 2 R_charged_in_tRNA_Arg_CGA_elongated + 2 R_charged_in_tRNA_Arg_CGG_elongated + 3 R_charged_in_tRNA_Arg_CGU_elongated + 3 S_charged_in_tRNA_Ser_AGC_elongated + 10 S_charged_in_tRNA_Ser_AGU_elongated + 2 S_charged_in_tRNA_Ser_UCA_elongated + S_charged_in_tRNA_Ser_UCG_elongated + 14 S_charged_in_tRNA_Ser_UCU_elongated + 4 T_charged_in_tRNA_Thr_ACA_elongated + 2 T_charged_in_tRNA_Thr_ACG_elongated + 12 T_charged_in_tRNA_Thr_ACU_elongated + 6 V_charged_in_tRNA_Val_GUA_elongated + 6 V_charged_in_tRNA_Val_GUC_elongated + 2 V_charged_in_tRNA_Val_GUG_elongated + 6 V_charged_in_tRNA_Val_GUU_elongated + 3 W_charged_in_tRNA_Trp_UGG_elongated + 2 Y_charged_in_tRNA_Tyr_UAC_elongated + 15 Y_charged_in_tRNA_Tyr_UAU_elongated + TU1G1R_1582_llmg_1298_initiated => 355 H2O + TU1G1R_1582_llmg_1298_elongated | cytosol | - | ribosome_70S_c | -
R_translation_termination_TU1G1R_1582_llmg_1298 | H2O + GTP C10H12N5O14P3 + TU1G1R_1582_llmg_1298_elongated => H+ + Phosphate + GDP C10H12N5O11P2 + llmg_1298_nascent | cytosol | - | RFRrf_UGA_Enzyme_c | -
R_translation_elongation_TU1G1R_158_llmg_0113 | 9 A_charged_in_tRNA_Ala_GCA_elongated + 17 A_charged_in_tRNA_Ala_GCC_elongated + 8 A_charged_in_tRNA_Ala_GCG_elongated + 23 A_charged_in_tRNA_Ala_GCU_elongated + C_charged_in_tRNA_Cys_UGC_elongated + 6 C_charged_in_tRNA_Cys_UGU_elongated + 14 D_charged_in_tRNA_Asp_GAC_elongated + 30 D_charged_in_tRNA_Asp_GAU_elongated + 62 E_charged_in_tRNA_Glu_GAA_elongated + 4 E_charged_in_tRNA_Glu_GAG_elongated + 4 F_charged_in_tRNA_Phe_UUC_elongated + 16 F_charged_in_tRNA_Phe_UUU_elongated + 14 G_charged_in_tRNA_Gly_GGA_elongated + 9 G_charged_in_tRNA_Gly_GGC_elongated + 5 G_charged_in_tRNA_Gly_GGG_elongated + 16 G_charged_in_tRNA_Gly_GGU_elongated + 8 H_charged_in_tRNA_His_CAC_elongated + 14 H_charged_in_tRNA_His_CAU_elongated + 3 I_charged_in_tRNA_Ile_AUA_elongated + 11 I_charged_in_tRNA_Ile_AUC_elongated + 37 I_charged_in_tRNA_Ile_AUU_elongated + 48 K_charged_in_tRNA_Lys_AAA_elongated + 13 K_charged_in_tRNA_Lys_AAG_elongated + 3 L_charged_in_tRNA_Leu_CUA_elongated + 5 L_charged_in_tRNA_Leu_CUC_elongated + 4 L_charged_in_tRNA_Leu_CUG_elongated + 12 L_charged_in_tRNA_Leu_CUU_elongated + 20 L_charged_in_tRNA_Leu_UUA_elongated + 16 L_charged_in_tRNA_Leu_UUG_elongated + 19 charged_in_tRNA_Met_AUG_elongated + 4 N_charged_in_tRNA_Asn_AAC_elongated + 30 N_charged_in_tRNA_Asn_AAU_elongated + 12 P_charged_in_tRNA_Pro_CCA_elongated + P_charged_in_tRNA_Pro_CCC_elongated + 4 P_charged_in_tRNA_Pro_CCG_elongated + 5 P_charged_in_tRNA_Pro_CCU_elongated + 20 Q_charged_in_tRNA_Gln_CAA_elongated + 4 Q_charged_in_tRNA_Gln_CAG_elongated + 4 R_charged_in_tRNA_Arg_AGA_elongated + R_charged_in_tRNA_Arg_AGG_elongated + 3 R_charged_in_tRNA_Arg_CGA_elongated + 10 R_charged_in_tRNA_Arg_CGC_elongated + 6 R_charged_in_tRNA_Arg_CGG_elongated + 19 R_charged_in_tRNA_Arg_CGU_elongated + 4 S_charged_in_tRNA_Ser_AGC_elongated + 6 S_charged_in_tRNA_Ser_AGU_elongated + 14 S_charged_in_tRNA_Ser_UCA_elongated + 3 S_charged_in_tRNA_Ser_UCC_elongated + 4 S_charged_in_tRNA_Ser_UCG_elongated + 9 S_charged_in_tRNA_Ser_UCU_elongated + 11 T_charged_in_tRNA_Thr_ACA_elongated + 6 T_charged_in_tRNA_Thr_ACC_elongated + 6 T_charged_in_tRNA_Thr_ACG_elongated + 12 T_charged_in_tRNA_Thr_ACU_elongated + 4 V_charged_in_tRNA_Val_GUA_elongated + 10 V_charged_in_tRNA_Val_GUC_elongated + 5 V_charged_in_tRNA_Val_GUG_elongated + 38 V_charged_in_tRNA_Val_GUU_elongated + 6 W_charged_in_tRNA_Trp_UGG_elongated + 4 Y_charged_in_tRNA_Tyr_UAC_elongated + 23 Y_charged_in_tRNA_Tyr_UAU_elongated + TU1G1R_158_llmg_0113_initiated => 739 H2O + TU1G1R_158_llmg_0113_elongated | cytosol | - | ribosome_70S_c | -
R_translation_termination_TU1G1R_158_llmg_0113 | H2O + GTP C10H12N5O14P3 + TU1G1R_158_llmg_0113_elongated => H+ + Phosphate + GDP C10H12N5O11P2 + llmg_0113_nascent | cytosol | - | RFRrf_UAA_UAG_Enzyme_c | -
R_translation_elongation_TU1G1R_1596_llmg_1309 | 17 A_charged_in_tRNA_Ala_GCA_elongated + 18 A_charged_in_tRNA_Ala_GCC_elongated + 3 A_charged_in_tRNA_Ala_GCG_elongated + 13 A_charged_in_tRNA_Ala_GCU_elongated + 11 D_charged_in_tRNA_Asp_GAC_elongated + 26 D_charged_in_tRNA_Asp_GAU_elongated + 36 E_charged_in_tRNA_Glu_GAA_elongated + 3 E_charged_in_tRNA_Glu_GAG_elongated + 12 F_charged_in_tRNA_Phe_UUC_elongated + 5 F_charged_in_tRNA_Phe_UUU_elongated + 13 G_charged_in_tRNA_Gly_GGA_elongated + 6 G_charged_in_tRNA_Gly_GGC_elongated + 6 G_charged_in_tRNA_Gly_GGG_elongated + 19 G_charged_in_tRNA_Gly_GGU_elongated + 5 H_charged_in_tRNA_His_CAC_elongated + 10 H_charged_in_tRNA_His_CAU_elongated + 14 I_charged_in_tRNA_Ile_AUC_elongated + 24 I_charged_in_tRNA_Ile_AUU_elongated + 24 K_charged_in_tRNA_Lys_AAA_elongated + 3 K_charged_in_tRNA_Lys_AAG_elongated + 4 L_charged_in_tRNA_Leu_CUA_elongated + 4 L_charged_in_tRNA_Leu_CUC_elongated + 16 L_charged_in_tRNA_Leu_CUU_elongated + 10 L_charged_in_tRNA_Leu_UUA_elongated + 16 L_charged_in_tRNA_Leu_UUG_elongated + 13 charged_in_tRNA_Met_AUG_elongated + 8 N_charged_in_tRNA_Asn_AAC_elongated + 14 N_charged_in_tRNA_Asn_AAU_elongated + 17 P_charged_in_tRNA_Pro_CCA_elongated + P_charged_in_tRNA_Pro_CCC_elongated + 8 P_charged_in_tRNA_Pro_CCU_elongated + 19 Q_charged_in_tRNA_Gln_CAA_elongated + R_charged_in_tRNA_Arg_AGA_elongated + 6 R_charged_in_tRNA_Arg_CGC_elongated + R_charged_in_tRNA_Arg_CGG_elongated + 14 R_charged_in_tRNA_Arg_CGU_elongated + 3 S_charged_in_tRNA_Ser_AGC_elongated + 3 S_charged_in_tRNA_Ser_AGU_elongated + 20 S_charged_in_tRNA_Ser_UCA_elongated + 6 S_charged_in_tRNA_Ser_UCU_elongated + 13 T_charged_in_tRNA_Thr_ACA_elongated + T_charged_in_tRNA_Thr_ACC_elongated + 3 T_charged_in_tRNA_Thr_ACG_elongated + 11 T_charged_in_tRNA_Thr_ACU_elongated + 14 V_charged_in_tRNA_Val_GUA_elongated + 8 V_charged_in_tRNA_Val_GUC_elongated + 2 V_charged_in_tRNA_Val_GUG_elongated + 23 V_charged_in_tRNA_Val_GUU_elongated + 4 W_charged_in_tRNA_Trp_UGG_elongated + 13 Y_charged_in_tRNA_Tyr_UAC_elongated + 9 Y_charged_in_tRNA_Tyr_UAU_elongated + TU1G1R_1596_llmg_1309_initiated => 553 H2O + TU1G1R_1596_llmg_1309_elongated | cytosol | - | ribosome_70S_c | -
R_translation_termination_TU1G1R_1596_llmg_1309 | H2O + GTP C10H12N5O14P3 + TU1G1R_1596_llmg_1309_elongated => H+ + Phosphate + GDP C10H12N5O11P2 + llmg_1309_nascent | cytosol | - | RFRrf_UGA_Enzyme_c | -
R_translation_elongation_TU1G1R_1602_llmg_1315 | 10 A_charged_in_tRNA_Ala_GCA_elongated + 3 A_charged_in_tRNA_Ala_GCC_elongated + 12 A_charged_in_tRNA_Ala_GCU_elongated + C_charged_in_tRNA_Cys_UGU_elongated + 6 D_charged_in_tRNA_Asp_GAC_elongated + 23 D_charged_in_tRNA_Asp_GAU_elongated + 27 E_charged_in_tRNA_Glu_GAA_elongated + 6 E_charged_in_tRNA_Glu_GAG_elongated + 5 F_charged_in_tRNA_Phe_UUC_elongated + 23 F_charged_in_tRNA_Phe_UUU_elongated + 10 G_charged_in_tRNA_Gly_GGA_elongated + 2 G_charged_in_tRNA_Gly_GGC_elongated + 7 G_charged_in_tRNA_Gly_GGG_elongated + 7 G_charged_in_tRNA_Gly_GGU_elongated + H_charged_in_tRNA_His_CAC_elongated + 9 H_charged_in_tRNA_His_CAU_elongated + 5 I_charged_in_tRNA_Ile_AUA_elongated + 4 I_charged_in_tRNA_Ile_AUC_elongated + 25 I_charged_in_tRNA_Ile_AUU_elongated + 31 K_charged_in_tRNA_Lys_AAA_elongated + 5 K_charged_in_tRNA_Lys_AAG_elongated + L_charged_in_tRNA_Leu_CUA_elongated + 2 L_charged_in_tRNA_Leu_CUC_elongated + L_charged_in_tRNA_Leu_CUG_elongated + 10 L_charged_in_tRNA_Leu_CUU_elongated + 14 L_charged_in_tRNA_Leu_UUA_elongated + 6 L_charged_in_tRNA_Leu_UUG_elongated + 9 charged_in_tRNA_Met_AUG_elongated + 4 N_charged_in_tRNA_Asn_AAC_elongated + 20 N_charged_in_tRNA_Asn_AAU_elongated + 11 P_charged_in_tRNA_Pro_CCA_elongated + P_charged_in_tRNA_Pro_CCC_elongated + P_charged_in_tRNA_Pro_CCG_elongated + 7 P_charged_in_tRNA_Pro_CCU_elongated + 15 Q_charged_in_tRNA_Gln_CAA_elongated + 2 Q_charged_in_tRNA_Gln_CAG_elongated + 7 R_charged_in_tRNA_Arg_AGA_elongated + 4 R_charged_in_tRNA_Arg_CGA_elongated + 3 R_charged_in_tRNA_Arg_CGC_elongated + 3 R_charged_in_tRNA_Arg_CGG_elongated + 5 R_charged_in_tRNA_Arg_CGU_elongated + 3 S_charged_in_tRNA_Ser_AGC_elongated + 3 S_charged_in_tRNA_Ser_AGU_elongated + 5 S_charged_in_tRNA_Ser_UCA_elongated + 7 S_charged_in_tRNA_Ser_UCU_elongated + 9 T_charged_in_tRNA_Thr_ACA_elongated + 2 T_charged_in_tRNA_Thr_ACC_elongated + 5 T_charged_in_tRNA_Thr_ACG_elongated + 11 T_charged_in_tRNA_Thr_ACU_elongated + 6 V_charged_in_tRNA_Val_GUA_elongated + 6 V_charged_in_tRNA_Val_GUC_elongated + 4 V_charged_in_tRNA_Val_GUG_elongated + 28 V_charged_in_tRNA_Val_GUU_elongated + 2 W_charged_in_tRNA_Trp_UGG_elongated + 2 Y_charged_in_tRNA_Tyr_UAC_elongated + 14 Y_charged_in_tRNA_Tyr_UAU_elongated + TU1G1R_1602_llmg_1315_initiated => 455 H2O + TU1G1R_1602_llmg_1315_elongated | cytosol | - | ribosome_70S_c | -
R_translation_termination_TU1G1R_1602_llmg_1315 | H2O + GTP C10H12N5O14P3 + TU1G1R_1602_llmg_1315_elongated => H+ + Phosphate + GDP C10H12N5O11P2 + llmg_1315_nascent | cytosol | - | RFRrf_UAA_UAG_Enzyme_c | -
R_translation_elongation_TU1G1R_1610_llmg_1325 | 10 A_charged_in_tRNA_Ala_GCA_elongated + 4 A_charged_in_tRNA_Ala_GCC_elongated + A_charged_in_tRNA_Ala_GCG_elongated + 11 A_charged_in_tRNA_Ala_GCU_elongated + 11 D_charged_in_tRNA_Asp_GAC_elongated + 12 D_charged_in_tRNA_Asp_GAU_elongated + 13 E_charged_in_tRNA_Glu_GAA_elongated + 4 E_charged_in_tRNA_Glu_GAG_elongated + 2 F_charged_in_tRNA_Phe_UUC_elongated + 9 F_charged_in_tRNA_Phe_UUU_elongated + 9 G_charged_in_tRNA_Gly_GGA_elongated + 2 G_charged_in_tRNA_Gly_GGC_elongated + 5 G_charged_in_tRNA_Gly_GGU_elongated + H_charged_in_tRNA_His_CAC_elongated + H_charged_in_tRNA_His_CAU_elongated + 2 I_charged_in_tRNA_Ile_AUA_elongated + 5 I_charged_in_tRNA_Ile_AUC_elongated + 17 I_charged_in_tRNA_Ile_AUU_elongated + 35 K_charged_in_tRNA_Lys_AAA_elongated + 3 K_charged_in_tRNA_Lys_AAG_elongated + 3 L_charged_in_tRNA_Leu_CUA_elongated + 4 L_charged_in_tRNA_Leu_CUC_elongated + 6 L_charged_in_tRNA_Leu_CUG_elongated + 5 L_charged_in_tRNA_Leu_CUU_elongated + 11 L_charged_in_tRNA_Leu_UUA_elongated + 5 L_charged_in_tRNA_Leu_UUG_elongated + 12 charged_in_tRNA_Met_AUG_elongated + 7 N_charged_in_tRNA_Asn_AAC_elongated + 25 N_charged_in_tRNA_Asn_AAU_elongated + 8 P_charged_in_tRNA_Pro_CCA_elongated + 2 P_charged_in_tRNA_Pro_CCC_elongated + 3 P_charged_in_tRNA_Pro_CCG_elongated + 4 P_charged_in_tRNA_Pro_CCU_elongated + 8 Q_charged_in_tRNA_Gln_CAA_elongated + 2 Q_charged_in_tRNA_Gln_CAG_elongated + R_charged_in_tRNA_Arg_AGA_elongated + R_charged_in_tRNA_Arg_CGC_elongated + 2 R_charged_in_tRNA_Arg_CGU_elongated + 3 S_charged_in_tRNA_Ser_AGC_elongated + 3 S_charged_in_tRNA_Ser_AGU_elongated + 5 S_charged_in_tRNA_Ser_UCA_elongated + 2 S_charged_in_tRNA_Ser_UCG_elongated + 4 S_charged_in_tRNA_Ser_UCU_elongated + 10 T_charged_in_tRNA_Thr_ACA_elongated + 3 T_charged_in_tRNA_Thr_ACC_elongated + 2 T_charged_in_tRNA_Thr_ACG_elongated + 8 T_charged_in_tRNA_Thr_ACU_elongated + 2 V_charged_in_tRNA_Val_GUA_elongated + 5 V_charged_in_tRNA_Val_GUC_elongated + V_charged_in_tRNA_Val_GUG_elongated + 9 V_charged_in_tRNA_Val_GUU_elongated + 7 W_charged_in_tRNA_Trp_UGG_elongated + 9 Y_charged_in_tRNA_Tyr_UAC_elongated + 15 Y_charged_in_tRNA_Tyr_UAU_elongated + TU1G1R_1610_llmg_1325_initiated => 354 H2O + TU1G1R_1610_llmg_1325_elongated | cytosol | - | ribosome_70S_c | -
R_translation_termination_TU1G1R_1610_llmg_1325 | H2O + GTP C10H12N5O14P3 + TU1G1R_1610_llmg_1325_elongated => H+ + Phosphate + GDP C10H12N5O11P2 + llmg_1325_nascent | cytosol | - | RFRrf_UAA_UAG_Enzyme_c | -
R_translation_elongation_TU1G1R_1612_llmg_1326 | A_charged_in_tRNA_Ala_GCA_elongated + 6 A_charged_in_tRNA_Ala_GCC_elongated + 9 A_charged_in_tRNA_Ala_GCU_elongated + 4 D_charged_in_tRNA_Asp_GAC_elongated + 8 D_charged_in_tRNA_Asp_GAU_elongated + 6 E_charged_in_tRNA_Glu_GAA_elongated + 7 F_charged_in_tRNA_Phe_UUC_elongated + 17 F_charged_in_tRNA_Phe_UUU_elongated + 7 G_charged_in_tRNA_Gly_GGA_elongated + G_charged_in_tRNA_Gly_GGC_elongated + 3 G_charged_in_tRNA_Gly_GGG_elongated + 5 G_charged_in_tRNA_Gly_GGU_elongated + H_charged_in_tRNA_His_CAU_elongated + 2 I_charged_in_tRNA_Ile_AUA_elongated + 6 I_charged_in_tRNA_Ile_AUC_elongated + 20 I_charged_in_tRNA_Ile_AUU_elongated + 10 K_charged_in_tRNA_Lys_AAA_elongated + 3 L_charged_in_tRNA_Leu_CUA_elongated + 5 L_charged_in_tRNA_Leu_CUC_elongated + 5 L_charged_in_tRNA_Leu_CUG_elongated + 7 L_charged_in_tRNA_Leu_CUU_elongated + 13 L_charged_in_tRNA_Leu_UUA_elongated + 5 L_charged_in_tRNA_Leu_UUG_elongated + 9 charged_in_tRNA_Met_AUG_elongated + N_charged_in_tRNA_Asn_AAC_elongated + 10 N_charged_in_tRNA_Asn_AAU_elongated + P_charged_in_tRNA_Pro_CCA_elongated + P_charged_in_tRNA_Pro_CCC_elongated + 4 P_charged_in_tRNA_Pro_CCU_elongated + 3 Q_charged_in_tRNA_Gln_CAA_elongated + Q_charged_in_tRNA_Gln_CAG_elongated + 3 R_charged_in_tRNA_Arg_AGA_elongated + R_charged_in_tRNA_Arg_CGA_elongated + 4 R_charged_in_tRNA_Arg_CGU_elongated + 4 S_charged_in_tRNA_Ser_AGC_elongated + 3 S_charged_in_tRNA_Ser_AGU_elongated + 9 S_charged_in_tRNA_Ser_UCA_elongated + 4 S_charged_in_tRNA_Ser_UCC_elongated + 5 S_charged_in_tRNA_Ser_UCU_elongated + 9 T_charged_in_tRNA_Thr_ACA_elongated + 6 T_charged_in_tRNA_Thr_ACC_elongated + T_charged_in_tRNA_Thr_ACG_elongated + 2 T_charged_in_tRNA_Thr_ACU_elongated + 4 V_charged_in_tRNA_Val_GUA_elongated + 7 V_charged_in_tRNA_Val_GUC_elongated + V_charged_in_tRNA_Val_GUG_elongated + 10 V_charged_in_tRNA_Val_GUU_elongated + 3 Y_charged_in_tRNA_Tyr_UAC_elongated + 8 Y_charged_in_tRNA_Tyr_UAU_elongated + TU1G1R_1612_llmg_1326_initiated => 265 H2O + TU1G1R_1612_llmg_1326_elongated | cytosol | - | ribosome_70S_c | -
R_translation_termination_TU1G1R_1612_llmg_1326 | H2O + GTP C10H12N5O14P3 + TU1G1R_1612_llmg_1326_elongated => H+ + Phosphate + GDP C10H12N5O11P2 + llmg_1326_nascent | cytosol | - | RFRrf_UAA_UAG_Enzyme_c | -
R_translation_elongation_TU1G1R_1612_llmg_1327 | 5 A_charged_in_tRNA_Ala_GCA_elongated + 4 A_charged_in_tRNA_Ala_GCC_elongated + 7 A_charged_in_tRNA_Ala_GCU_elongated + D_charged_in_tRNA_Asp_GAC_elongated + 6 D_charged_in_tRNA_Asp_GAU_elongated + 3 E_charged_in_tRNA_Glu_GAA_elongated + 5 F_charged_in_tRNA_Phe_UUC_elongated + 16 F_charged_in_tRNA_Phe_UUU_elongated + 6 G_charged_in_tRNA_Gly_GGA_elongated + G_charged_in_tRNA_Gly_GGG_elongated + 8 G_charged_in_tRNA_Gly_GGU_elongated + 2 H_charged_in_tRNA_His_CAU_elongated + 9 I_charged_in_tRNA_Ile_AUC_elongated + 15 I_charged_in_tRNA_Ile_AUU_elongated + 8 K_charged_in_tRNA_Lys_AAA_elongated + 4 L_charged_in_tRNA_Leu_CUA_elongated + 6 L_charged_in_tRNA_Leu_CUC_elongated + 7 L_charged_in_tRNA_Leu_CUU_elongated + 10 L_charged_in_tRNA_Leu_UUA_elongated + 13 L_charged_in_tRNA_Leu_UUG_elongated + 10 charged_in_tRNA_Met_AUG_elongated + 6 N_charged_in_tRNA_Asn_AAC_elongated + 8 N_charged_in_tRNA_Asn_AAU_elongated + 2 P_charged_in_tRNA_Pro_CCA_elongated + 2 P_charged_in_tRNA_Pro_CCC_elongated + P_charged_in_tRNA_Pro_CCG_elongated + 3 P_charged_in_tRNA_Pro_CCU_elongated + 6 Q_charged_in_tRNA_Gln_CAA_elongated + 2 Q_charged_in_tRNA_Gln_CAG_elongated + 5 R_charged_in_tRNA_Arg_AGA_elongated + R_charged_in_tRNA_Arg_AGG_elongated + R_charged_in_tRNA_Arg_CGG_elongated + R_charged_in_tRNA_Arg_CGU_elongated + 2 S_charged_in_tRNA_Ser_AGC_elongated + 2 S_charged_in_tRNA_Ser_AGU_elongated + 7 S_charged_in_tRNA_Ser_UCA_elongated + 2 S_charged_in_tRNA_Ser_UCC_elongated + S_charged_in_tRNA_Ser_UCG_elongated + 2 S_charged_in_tRNA_Ser_UCU_elongated + T_charged_in_tRNA_Thr_ACA_elongated + 9 T_charged_in_tRNA_Thr_ACC_elongated + 3 T_charged_in_tRNA_Thr_ACG_elongated + 6 T_charged_in_tRNA_Thr_ACU_elongated + 2 V_charged_in_tRNA_Val_GUA_elongated + 10 V_charged_in_tRNA_Val_GUC_elongated + 3 V_charged_in_tRNA_Val_GUG_elongated + 9 V_charged_in_tRNA_Val_GUU_elongated + 7 W_charged_in_tRNA_Trp_UGG_elongated + 3 Y_charged_in_tRNA_Tyr_UAC_elongated + 8 Y_charged_in_tRNA_Tyr_UAU_elongated + TU1G1R_1612_llmg_1327_initiated => 261 H2O + TU1G1R_1612_llmg_1327_elongated | cytosol | - | ribosome_70S_c | -
R_translation_termination_TU1G1R_1612_llmg_1327 | H2O + GTP C10H12N5O14P3 + TU1G1R_1612_llmg_1327_elongated => H+ + Phosphate + GDP C10H12N5O11P2 + llmg_1327_nascent | cytosol | - | RFRrf_UAA_UAG_Enzyme_c | -
R_translation_elongation_TU1G1R_1612_llmg_1328 | 3 A_charged_in_tRNA_Ala_GCA_elongated + 9 A_charged_in_tRNA_Ala_GCC_elongated + 3 A_charged_in_tRNA_Ala_GCG_elongated + 14 A_charged_in_tRNA_Ala_GCU_elongated + 7 D_charged_in_tRNA_Asp_GAC_elongated + 23 D_charged_in_tRNA_Asp_GAU_elongated + 51 E_charged_in_tRNA_Glu_GAA_elongated + 4 E_charged_in_tRNA_Glu_GAG_elongated + 5 F_charged_in_tRNA_Phe_UUC_elongated + 16 F_charged_in_tRNA_Phe_UUU_elongated + 7 G_charged_in_tRNA_Gly_GGA_elongated + 4 G_charged_in_tRNA_Gly_GGC_elongated + 4 G_charged_in_tRNA_Gly_GGG_elongated + 9 G_charged_in_tRNA_Gly_GGU_elongated + 3 H_charged_in_tRNA_His_CAC_elongated + 5 H_charged_in_tRNA_His_CAU_elongated + I_charged_in_tRNA_Ile_AUA_elongated + 12 I_charged_in_tRNA_Ile_AUC_elongated + 22 I_charged_in_tRNA_Ile_AUU_elongated + 23 K_charged_in_tRNA_Lys_AAA_elongated + 7 K_charged_in_tRNA_Lys_AAG_elongated + 3 L_charged_in_tRNA_Leu_CUA_elongated + 4 L_charged_in_tRNA_Leu_CUC_elongated + 4 L_charged_in_tRNA_Leu_CUG_elongated + 18 L_charged_in_tRNA_Leu_CUU_elongated + 7 L_charged_in_tRNA_Leu_UUA_elongated + L_charged_in_tRNA_Leu_UUG_elongated + 9 charged_in_tRNA_Met_AUG_elongated + 7 N_charged_in_tRNA_Asn_AAC_elongated + 17 N_charged_in_tRNA_Asn_AAU_elongated + 7 P_charged_in_tRNA_Pro_CCA_elongated + P_charged_in_tRNA_Pro_CCG_elongated + P_charged_in_tRNA_Pro_CCU_elongated + 12 Q_charged_in_tRNA_Gln_CAA_elongated + Q_charged_in_tRNA_Gln_CAG_elongated + 3 R_charged_in_tRNA_Arg_AGA_elongated + R_charged_in_tRNA_Arg_AGG_elongated + 3 R_charged_in_tRNA_Arg_CGC_elongated + R_charged_in_tRNA_Arg_CGG_elongated + 7 R_charged_in_tRNA_Arg_CGU_elongated + 6 S_charged_in_tRNA_Ser_AGU_elongated + 11 S_charged_in_tRNA_Ser_UCA_elongated + 2 S_charged_in_tRNA_Ser_UCG_elongated + 2 S_charged_in_tRNA_Ser_UCU_elongated + 8 T_charged_in_tRNA_Thr_ACA_elongated + 4 T_charged_in_tRNA_Thr_ACC_elongated + 4 T_charged_in_tRNA_Thr_ACG_elongated + 7 T_charged_in_tRNA_Thr_ACU_elongated + 4 V_charged_in_tRNA_Val_GUA_elongated + 11 V_charged_in_tRNA_Val_GUC_elongated + 2 V_charged_in_tRNA_Val_GUG_elongated + 13 V_charged_in_tRNA_Val_GUU_elongated + 3 W_charged_in_tRNA_Trp_UGG_elongated + 3 Y_charged_in_tRNA_Tyr_UAC_elongated + 6 Y_charged_in_tRNA_Tyr_UAU_elongated + TU1G1R_1612_llmg_1328_initiated => 425 H2O + TU1G1R_1612_llmg_1328_elongated | cytosol | - | ribosome_70S_c | -
R_translation_termination_TU1G1R_1612_llmg_1328 | H2O + GTP C10H12N5O14P3 + TU1G1R_1612_llmg_1328_elongated => H+ + Phosphate + GDP C10H12N5O11P2 + llmg_1328_nascent | cytosol | - | RFRrf_UGA_Enzyme_c | -